# Homologous recombination - Methanonatronarchaeum sp. AMET6-2
KEGG pathway meam03440
Organism: Methanonatronarchaeum sp. AMET6-2 (Prokaryotes > Archaea > Methanobacteriota > Methanonatronarchaeum)
Genes are placed on KEGG's reference pathway by orthology. The organism may not use every step.
Class: Genetic Information Processing > Replication and repair

Genes
MU439_04355: DHH family phosphoesterase [K07462; EC 3.1.-.-]
MU439_04545: DHH family phosphoesterase [K07462; EC 3.1.-.-]
MU439_01570: OB-fold nucleic acid binding domain-containing protein [K07466]
